One subsystem of Lactobacillus plantarum strain P67 (Tjmoutinho/Lactobacillus), a genome-scale metabolic model of Lactiplantibacillus plantarum: 7 reactions and 4 genes.
The model file names no subsystems; reactions are grouped by the subsystem or pathway that their identifiers have in BiGG, VMH, KEGG or MetaCyc, so a group may be only a fragment of its pathway.

reaction | equation | compartment | EC | gene rule | PMID
D-erythrose 4-phosphate:NAD+ oxidoreductase | H2O + NAD + D-Erythrose4-phosphate → NADH + 2 H+ + 4-Phosphoerythronate | cytosol | 1.2.1.72 | 1590_._332_._peg_._1022 | -
ATP:pyridoxal 5'-phosphotransferase | ATP + Pyridoxal ⇌ ADP + Pyridoxal phosphate + H+ | cytosol | 2.7.1.35 | 1590_._332_._peg_._882 | -
O-Phospho-4-hydroxy-L-threonine phospho-lyase (adding water) | H2O + 4-(Phosphonooxy)-threonine → Phosphate + 4-Hydroxy-L-threonine | cytosol | 4.2.3.1 | 1590_._332_._peg_._1788 | -
ATP:pyridoxine 5'-phosphotransferase | ATP + Pyridoxol ⇌ ADP + H+ + Pyridoxine phosphate | cytosol | 2.7.1.-, 2.7.1.35 | 1590_._332_._peg_._882 | -
ATP:pyridoxal 5'-phosphotransferase | ATP + PM ⇌ ADP + H+ + Pyridoxamine phosphate | cytosol | 2.7.1.35 | 1590_._332_._peg_._882 | -
O-Phospho-4-hydroxy-L-threonine:2-oxoglutarate aminotransferase | 2-Oxoglutarate + 4-(Phosphonooxy)-threonine ⇌ L-Glutamate + 2-Oxo-3-hydroxy-4-phosphobutanoate | cytosol | 2.6.1.52 | 1590_._332_._peg_._595 | -
Pyridoxal 5-phosphate synthase | L-Glutamine + Glyceraldehyde3-phosphate + D-Ribulose5-phosphate → 3 H2O + Phosphate + Pyridoxal phosphate + L-Glutamate + H+ | cytosol | - | - | -

Genes: 1590_._332_._peg_._1022, 1590_._332_._peg_._882, 1590_._332_._peg_._1788, 1590_._332_._peg_._595

Subsystem: Vitamin B6 metabolism